# Metabolic pathways - Amycolatopsis mediterranei S699 (part 2 of 10)
KEGG pathway amn01100
Organism: Amycolatopsis mediterranei S699 (Prokaryotes > Bacteria > Actinomycetota > Amycolatopsis)
Projected from a reference pathway through KEGG orthologs, so not all of it need apply to this organism.

Histidine biosynthesis, PRPP => histidine (module M00026, complete in this genome)
4. 5-(5-Phospho-D-ribosylaminoformimino)-1-(5-phosphoribosyl)-imidazole-4-carboxamide <=> N-(5'-Phospho-D-1'-ribulosylformimino)-5-amino-1-(5''-phospho-D-ribosyl)-4-imidazolecarboxamide (R04640, EC 5.3.1.16). Catalysed by phosphoribosyl isomerase A: RAM_11560.
5. N-(5'-Phospho-D-1'-ribulosylformimino)-5-amino-1-(5''-phospho-D-ribosyl)-4-imidazolecarboxamide <=> D-erythro-1-(Imidazol-4-yl)glycerol 3-phosphate. N-(5'-Phospho-D-1'-ribulosylformimino)-5-amino-1-(5''-phospho-D-ribosyl)-4-imidazolecarboxamide + L-Glutamine <=> D-erythro-1-(Imidazol-4-yl)glycerol 3-phosphate + 1-(5'-Phosphoribosyl)-5-amino-4-imidazolecarboxamide + L-Glutamate (R04558, EC 4.3.2.10). Catalysed by imidazole glycerol-phosphate synthase subunit HisF: RAM_11620; imidazole glycerol-phosphate synthase subunit HisH: RAM_11555.
6. D-erythro-1-(Imidazol-4-yl)glycerol 3-phosphate <=> 3-(Imidazol-4-yl)-2-oxopropyl phosphate. D-erythro-1-(Imidazol-4-yl)glycerol 3-phosphate <=> 3-(Imidazol-4-yl)-2-oxopropyl phosphate + H2O (R03457, EC 4.2.1.19). Catalysed by imidazoleglycerol-phosphate dehydratase: RAM_11475.
7. 3-(Imidazol-4-yl)-2-oxopropyl phosphate <=> L-Histidinol phosphate. L-Histidinol phosphate + 2-Oxoglutarate <=> 3-(Imidazol-4-yl)-2-oxopropyl phosphate + L-Glutamate (R03243, EC 2.6.1.9). Catalysed by histidinol-phosphate aminotransferase: RAM_01375, RAM_11470, RAM_36180.
8. L-Histidinol phosphate <=> L-Histidinol. L-Histidinol phosphate + H2O <=> L-Histidinol + Orthophosphate (R03013, EC 3.1.3.15). Catalysed by histidinol-phosphatase (PHP family): RAM_23475; histidinol-phosphatase: RAM_04985.
9. L-Histidinol <=> L-Histidinal. L-Histidinol + NAD+ <=> L-Histidinal + NADH + H+ (R03012, EC 1.1.1.23). Catalysed by histidinol dehydrogenase: hisD (RAM_11465).
10. L-Histidinal <=> L-Histidine. L-Histidinal + H2O + NAD+ <=> L-Histidine + NADH + H+ (R01163, EC 1.1.1.23). Catalysed by histidinol dehydrogenase: hisD.

Lysine biosynthesis, succinyl-DAP pathway, aspartate => lysine (module M00016, complete in this genome)
1. L-Aspartate <=> 4-Phospho-L-aspartate. ATP + L-Aspartate <=> ADP + 4-Phospho-L-aspartate (R00480, EC 2.7.2.4). Catalysed by aspartate kinase: RAM_45575.
2. 4-Phospho-L-aspartate <=> L-Aspartate 4-semialdehyde. L-Aspartate 4-semialdehyde + Orthophosphate + NADP+ <=> 4-Phospho-L-aspartate + NADPH + H+ (R02291, EC 1.2.1.11). Catalysed by aspartate-semialdehyde dehydrogenase: RAM_45570.
3. L-Aspartate 4-semialdehyde <=> (2S,4S)-4-Hydroxy-2,3,4,5-tetrahydrodipicolinate. L-Aspartate 4-semialdehyde + Pyruvate <=> (2S,4S)-4-Hydroxy-2,3,4,5-tetrahydrodipicolinate + H2O (R10147, EC 4.3.3.7). Catalysed by 4-hydroxy-tetrahydrodipicolinate synthase: RAM_32310, RAM_38185, RAM_46040.
4. (2S,4S)-4-Hydroxy-2,3,4,5-tetrahydrodipicolinate <=> 2,3,4,5-Tetrahydrodipicolinate. 2,3,4,5-Tetrahydrodipicolinate + NAD+ + H2O <=> (2S,4S)-4-Hydroxy-2,3,4,5-tetrahydrodipicolinate + NADH + H+ (R04198, EC 1.17.1.8). Catalysed by 4-hydroxy-tetrahydrodipicolinate reductase: RAM_32390. Alternatively: 2,3,4,5-Tetrahydrodipicolinate + NADP+ + H2O <=> (2S,4S)-4-Hydroxy-2,3,4,5-tetrahydrodipicolinate + NADPH + H+ (R04199, EC 1.17.1.8). Catalysed by 4-hydroxy-tetrahydrodipicolinate reductase: RAM_32390.
5. 2,3,4,5-Tetrahydrodipicolinate <=> N-Succinyl-2-L-amino-6-oxoheptanedioate. Succinyl-CoA + 2,3,4,5-Tetrahydrodipicolinate + H2O <=> CoA + N-Succinyl-2-L-amino-6-oxoheptanedioate (R04365, EC 2.3.1.117). Catalysed by 2,3,4,5-tetrahydropyridine-2,6-dicarboxylate N-succinyltransferase: RAM_05245.
6. N-Succinyl-2-L-amino-6-oxoheptanedioate <=> N-Succinyl-LL-2,6-diaminoheptanedioate. N-Succinyl-LL-2,6-diaminoheptanedioate + 2-Oxoglutarate <=> N-Succinyl-2-L-amino-6-oxoheptanedioate + L-Glutamate (R04475, EC 2.6.1.17). Catalysed by acetylornithine/N-succinyldiaminopimelate aminotransferase: argD (RAM_30975); N-succinyldiaminopimelate aminotransferase: RAM_02155.
7. N-Succinyl-LL-2,6-diaminoheptanedioate <=> LL-2,6-Diaminoheptanedioate. N-Succinyl-LL-2,6-diaminoheptanedioate + H2O <=> Succinate + LL-2,6-Diaminoheptanedioate (R02734, EC 3.5.1.18). Catalysed by succinyl-diaminopimelate desuccinylase: RAM_05255.
8. LL-2,6-Diaminoheptanedioate <=> meso-2,6-Diaminoheptanedioate (R02735, EC 5.1.1.7). Catalysed by diaminopimelate epimerase: RAM_12135.
9. meso-2,6-Diaminoheptanedioate <=> L-Lysine. meso-2,6-Diaminoheptanedioate <=> L-Lysine + CO2 (R00451, EC 4.1.1.20). Catalysed by diaminopimelate decarboxylase: RAM_18455, RAM_20505, RAM_26620, RAM_40045, RAM_46055.

Cobalamin biosynthesis, cobyrinate a,c-diamide => cobalamin (module M00122, complete in this genome)
1. Cob(II)yrinate a,c diamide <=> Adenosyl cobyrinate a,c diamide. 2 ATP + 2 Cob(II)yrinate a,c diamide + [Reduced NADPH---hemoprotein reductase] <=> 2 Triphosphate + 2 Adenosyl cobyrinate a,c diamide + [Oxidized NADPH---hemoprotein reductase] (R12184, EC 2.5.1.17). Catalysed by cob(I)alamin adenosyltransferase: RAM_39920; cob(I)alamin adenosyltransferase: RAM_36190.
2. Adenosyl cobyrinate a,c diamide <=> Adenosyl cobyrinate hexaamide. Adenosyl cobyrinate a,c diamide + 4 L-Glutamine + 4 ATP + 4 H2O <=> Adenosyl cobyrinate hexaamide + 4 L-Glutamate + 4 Orthophosphate + 4 ADP (R05225, EC 6.3.5.10). Catalysed by adenosylcobyric acid synthase: RAM_36145.
3. Adenosyl cobyrinate hexaamide <=> Adenosyl cobinamide. ATP + Adenosyl cobyrinate hexaamide + (R)-1-Aminopropan-2-ol <=> ADP + Orthophosphate + Adenosyl cobinamide (R07302, EC 6.3.1.10). Catalysed by adenosylcobinamide-phosphate synthase: RAM_05915, RAM_36150.
4. Adenosyl cobinamide <=> Adenosyl cobinamide phosphate. Adenosyl cobinamide + ATP <=> Adenosyl cobinamide phosphate + ADP (R05221, EC 2.7.1.156). Catalysed by adenosylcobinamide kinase / adenosylcobinamide-phosphate guanylyltransferase: RAM_36155. Alternatively: Adenosyl cobinamide + GTP <=> Adenosyl cobinamide phosphate + GDP (R06558, EC 2.7.1.156). Catalysed by adenosylcobinamide kinase / adenosylcobinamide-phosphate guanylyltransferase: RAM_36155.
- Alternative to steps 3-4: Adenosyl cobyrinate hexaamide <=> Adenosyl cobinamide phosphate. Adenosyl cobyrinate hexaamide + D-1-Aminopropan-2-ol O-phosphate + ATP <=> Adenosyl cobinamide phosphate + ADP + Orthophosphate (R06529, EC 6.3.1.10). Catalysed by adenosylcobinamide-phosphate synthase: RAM_05915, RAM_36150.
5. Adenosyl cobinamide phosphate <=> Adenosine-GDP-cobinamide. Adenosyl cobinamide phosphate + GTP <=> Adenosine-GDP-cobinamide + Diphosphate (R05222, EC 2.7.7.62). Catalysed by adenosylcobinamide kinase / adenosylcobinamide-phosphate guanylyltransferase: RAM_36155.
6. New starting compound: Dimethylbenzimidazole <=> N1-(5-Phospho-alpha-D-ribosyl)-5,6-dimethylbenzimidazole. Nicotinate D-ribonucleotide + Dimethylbenzimidazole <=> Nicotinate + N1-(5-Phospho-alpha-D-ribosyl)-5,6-dimethylbenzimidazole + H+ (R04148, EC 2.4.2.21). Catalysed by nicotinate-nucleotide--dimethylbenzimidazole phosphoribosyltransferase: cobT (RAM_11105), RAM_36160.
7. N1-(5-Phospho-alpha-D-ribosyl)-5,6-dimethylbenzimidazole <=> alpha-Ribazole. N1-(5-Phospho-alpha-D-ribosyl)-5,6-dimethylbenzimidazole + H2O <=> alpha-Ribazole + Orthophosphate (R04594, EC 3.1.3.73). Catalysed by ribonuclease H / adenosylcobalamin/alpha-ribazole phosphatase: RAM_05960.
8. Adenosine-GDP-cobinamide + alpha-Ribazole <=> Cobamide coenzyme. Cobamide coenzyme + GMP <=> Adenosine-GDP-cobinamide + alpha-Ribazole (R05223, EC 2.7.8.26). Catalysed by adenosylcobinamide-GDP ribazoletransferase: RAM_36165.

Lysine degradation, bacteria, L-lysine => glutarate => succinate/acetyl-CoA (module M00957, complete in this genome)
1. L-Lysine <=> 5-Aminopentanamide. L-Lysine + Oxygen <=> 5-Aminopentanamide + CO2 + H2O (R00449, EC 1.13.12.2). Catalysed by lysine 2-monooxygenase: RAM_35635.
2. 5-Aminopentanamide <=> 5-Aminopentanoate. 5-Aminopentanamide + H2O <=> 5-Aminopentanoate + Ammonia (R02273, EC 3.5.1.30). Catalysed by 5-aminopentanamidase: RAM_35630.
3. 5-Aminopentanoate <=> 5-Oxopentanoate. 5-Aminopentanoate + 2-Oxoglutarate <=> 5-Oxopentanoate + L-Glutamate (R02274, EC 2.6.1.48). Catalysed by 4-aminobutyrate aminotransferase / (S)-3-amino-2-methylpropionate transaminase / 5-aminovalerate transaminase: RAM_06070.
4. 5-Oxopentanoate <=> Glutarate. 5-Oxopentanoate + NAD+ + H2O <=> Glutarate + NADH + H+ (R02401, EC 1.2.1.20). Catalysed by succinate-semialdehyde dehydrogenase / glutarate-semialdehyde dehydrogenase: gabD2 (RAM_12585), RAM_19560, gabD2 (RAM_20945), RAM_30345, RAM_40480.
5. Glutarate + 2-Oxoglutarate <=> (S)-2-Hydroxyglutarate + Succinate. Reaction R12216. No gene is listed for this step.
6. (S)-2-Hydroxyglutarate <=> 2-Oxoglutarate. (S)-2-Hydroxyglutarate + Quinone <=> 2-Oxoglutarate + Hydroquinone (R12217, EC 1.1.5.13). Catalysed by (S)-2-hydroxyglutarate dehydrogenase: RAM_00990.
7. From the product of step 4: Glutarate <=> Glutaryl-CoA. Glutarate + Succinyl-CoA <=> Glutaryl-CoA + Succinate (R13035, EC 2.8.3.-). Catalysed by glutaryl-CoA transferase: RAM_37365.
8. Glutaryl-CoA <=> Crotonoyl-CoA. Glutaryl-CoA + Electron-transferring flavoprotein <=> Crotonoyl-CoA + Reduced electron-transferring flavoprotein + CO2 (R02488, EC 1.3.8.6). Catalysed by glutaryl-CoA dehydrogenase: RAM_11540, RAM_32660, RAM_33165.
9. Crotonoyl-CoA <=> (S)-3-Hydroxybutanoyl-CoA. Reaction R03026 (RAM_02780, RAM_08195, RAM_19670, RAM_40560), as in step 26 of module M00087.
10. (S)-3-Hydroxybutanoyl-CoA <=> Acetoacetyl-CoA. Reaction R01975 (RAM_40560), as in step 27 of module M00087.
11. Acetoacetyl-CoA <=> Acetyl-CoA. Reaction R00238 (RAM_08015, RAM_12960, RAM_12985, RAM_17205, RAM_19540, RAM_35680, RAM_36985, RAM_40565, RAM_41655, RAM_47360, RAM_13370, RAM_19635, RAM_23485, RAM_36930), as in step 28 of module M00087.

Gluconeogenesis, oxaloacetate => fructose-6P (module M00003, complete in this genome)
1. Oxaloacetate <=> Phosphoenolpyruvate. GTP + Oxaloacetate <=> GDP + Phosphoenolpyruvate + CO2 (R00431, EC 4.1.1.32). Catalysed by phosphoenolpyruvate carboxykinase (GTP): RAM_47455. Alternatively: ITP + Oxaloacetate <=> IDP + Phosphoenolpyruvate + CO2 (R00726, EC 4.1.1.32). Catalysed by phosphoenolpyruvate carboxykinase (GTP): RAM_47455.
2. Phosphoenolpyruvate <=> 2-Phospho-D-glycerate. Reaction R00658 (RAM_41830, RAM_42110), as in step 9 of module M00001.
3. 2-Phospho-D-glycerate <=> 3-Phospho-D-glycerate. Reaction R01518 (RAM_02345), as in step 8 of module M00001.
4. 3-Phospho-D-glycerate <=> 3-Phospho-D-glyceroyl phosphate. Reaction R01512 (RAM_14225), as in step 7 of module M00001.
5. 3-Phospho-D-glyceroyl phosphate <=> D-Glyceraldehyde 3-phosphate. Reaction R01061 (RAM_14220), as in step 6 of module M00001.
6. D-Glyceraldehyde 3-phosphate <=> Glycerone phosphate. Reaction R01015 (tpiA), as in step 5 of module M00001.
7. Glycerone phosphate + D-Glyceraldehyde 3-phosphate <=> D-Fructose 1,6-bisphosphate. Reaction R01068 (RAM_19990, RAM_46720), as in step 4 of module M00001.
8. D-Fructose 1,6-bisphosphate <=> D-Fructose 6-phosphate. D-Fructose 1,6-bisphosphate + H2O <=> D-Fructose 6-phosphate + Orthophosphate (R00762, EC 3.1.3.11). Catalysed by fructose-1,6-bisphosphatase II: glpX (RAM_41410).

Methionine biosynthesis, aspartate => homoserine => methionine (module M00017, complete in this genome)
1. L-Aspartate <=> 4-Phospho-L-aspartate. Reaction R00480 (RAM_45575), as in step 1 of module M00016.
2. 4-Phospho-L-aspartate <=> L-Aspartate 4-semialdehyde. Reaction R02291 (RAM_45570), as in step 2 of module M00016.
3. L-Aspartate 4-semialdehyde <=> L-Homoserine. L-Homoserine + NAD+ <=> L-Aspartate 4-semialdehyde + NADH + H+ (R01773, EC 1.1.1.3). Catalysed by homoserine dehydrogenase: RAM_40040. Alternatively: L-Homoserine + NADP+ <=> L-Aspartate 4-semialdehyde + NADPH + H+ (R01775, EC 1.1.1.3). Catalysed by homoserine dehydrogenase: RAM_40040.
4. L-Homoserine <=> O-Succinyl-L-homoserine. Succinyl-CoA + L-Homoserine <=> CoA + O-Succinyl-L-homoserine (R01777, EC 2.3.1.46). Catalysed by homoserine O-acetyltransferase/O-succinyltransferase: RAM_40750.
5. O-Succinyl-L-homoserine <=> L-Cystathionine. O-Succinyl-L-homoserine + L-Cysteine <=> L-Cystathionine + Succinate (R03260, EC 2.5.1.48). Catalysed by cystathionine gamma-synthase: RAM_00310, RAM_41635.
6. From the product of step 3: L-Homoserine <=> O-Phospho-L-homoserine. ATP + L-Homoserine <=> ADP + O-Phospho-L-homoserine (R01771, EC 2.7.1.39). Catalysed by homoserine kinase: RAM_40030.
7. O-Phospho-L-homoserine <=> L-Cystathionine. Reaction R13363. No gene is listed for this step.
8. L-Cystathionine <=> L-Homocysteine. L-Cystathionine + H2O <=> L-Homocysteine + Ammonia + Pyruvate (R01286, EC 4.4.1.13). Catalysed by cysteine-S-conjugate beta-lyase: RAM_42585.
9. L-Homocysteine <=> L-Methionine. 5-Methyltetrahydrofolate + L-Homocysteine <=> Tetrahydrofolate + L-Methionine (R00946, EC 2.1.1.13). Catalysed by 5-methyltetrahydrofolate--homocysteine methyltransferase: RAM_25035, metH (RAM_26370).

C5 isoprenoid biosynthesis, non-mevalonate pathway (module M00096, complete in this genome)
1. D-Glyceraldehyde 3-phosphate + Pyruvate <=> 1-Deoxy-D-xylulose 5-phosphate. Pyruvate + D-Glyceraldehyde 3-phosphate <=> 1-Deoxy-D-xylulose 5-phosphate + CO2 (R05636, EC 2.2.1.7). Catalysed by 1-deoxy-D-xylulose-5-phosphate synthase: RAM_13300.
2. 1-Deoxy-D-xylulose 5-phosphate <=> 2-C-Methyl-D-erythritol 4-phosphate. 2-C-Methyl-D-erythritol 4-phosphate + NADP+ <=> 1-Deoxy-D-xylulose 5-phosphate + NADPH + H+ (R05688, EC 1.1.1.267). Catalysed by 1-deoxy-D-xylulose-5-phosphate reductoisomerase: RAM_10335.
3. 2-C-Methyl-D-erythritol 4-phosphate <=> 4-(Cytidine 5'-diphospho)-2-C-methyl-D-erythritol. 2-C-Methyl-D-erythritol 4-phosphate + CTP <=> 4-(Cytidine 5'-diphospho)-2-C-methyl-D-erythritol + Diphosphate (R05633, EC 2.7.7.60). Catalysed by 2-C-methyl-D-erythritol 4-phosphate cytidylyltransferase: RAM_11110, RAM_44540.
4. 4-(Cytidine 5'-diphospho)-2-C-methyl-D-erythritol <=> 2-Phospho-4-(cytidine 5'-diphospho)-2-C-methyl-D-erythritol. 4-(Cytidine 5'-diphospho)-2-C-methyl-D-erythritol + ATP <=> 2-Phospho-4-(cytidine 5'-diphospho)-2-C-methyl-D-erythritol + ADP (R05634, EC 2.7.1.148). Catalysed by 4-diphosphocytidyl-2-C-methyl-D-erythritol kinase: RAM_42350.
5. 2-Phospho-4-(cytidine 5'-diphospho)-2-C-methyl-D-erythritol <=> 2-C-Methyl-D-erythritol 2,4-cyclodiphosphate. 2-Phospho-4-(cytidine 5'-diphospho)-2-C-methyl-D-erythritol <=> 2-C-Methyl-D-erythritol 2,4-cyclodiphosphate + CMP (R05637, EC 4.6.1.12). Catalysed by 2-C-methyl-D-erythritol 2,4-cyclodiphosphate synthase: RAM_44545.
6. 2-C-Methyl-D-erythritol 2,4-cyclodiphosphate <=> 1-Hydroxy-2-methyl-2-butenyl 4-diphosphate. 2-C-Methyl-D-erythritol 2,4-cyclodiphosphate + 2 Reduced ferredoxin <=> 1-Hydroxy-2-methyl-2-butenyl 4-diphosphate + H2O + 2 Oxidized ferredoxin (R08689, EC 1.17.7.1). Catalysed by (E)-4-hydroxy-3-methylbut-2-enyl-diphosphate synthase: ispG (RAM_10345). Alternatively: 1-Hydroxy-2-methyl-2-butenyl 4-diphosphate + H2O + Oxidized flavodoxin <=> 2-C-Methyl-D-erythritol 2,4-cyclodiphosphate + Reduced flavodoxin (R10859, EC 1.17.7.3). Catalysed by (E)-4-hydroxy-3-methylbut-2-enyl-diphosphate synthase: ispG.
7. 1-Hydroxy-2-methyl-2-butenyl 4-diphosphate <=> Isopentenyl diphosphate. 1-Hydroxy-2-methyl-2-butenyl 4-diphosphate + 2 Reduced ferredoxin + 2 H+ <=> Isopentenyl diphosphate + 2 Oxidized ferredoxin + H2O (R05884, EC 1.17.7.4). Catalysed by 4-hydroxy-3-methylbut-2-en-1-yl diphosphate reductase: ispH (RAM_41385).
8. Isopentenyl diphosphate <=> Dimethylallyl diphosphate (R01123, EC 5.3.3.2). Catalysed by isopentenyl-diphosphate Delta-isomerase: RAM_46155.

Heme biosynthesis, bacteria, glutamyl-tRNA => coproporphyrin III => heme (module M00926, complete in this genome)
1. L-Glutamyl-tRNA(Glu) <=> (S)-4-Amino-5-oxopentanoate. Reaction R04109 (hemA), as in step 2 of module M00121.
2. (S)-4-Amino-5-oxopentanoate <=> 5-Aminolevulinate. Reaction R02272 (RAM_02535, RAM_02870), as in step 3 of module M00121.
3. 5-Aminolevulinate <=> Porphobilinogen. Reaction R00036 (RAM_02490), as in step 4 of module M00121.
4. Porphobilinogen <=> Hydroxymethylbilane. Reaction R00084 (hemC), as in step 5 of module M00121.
5. Hydroxymethylbilane <=> Uroporphyrinogen III. Reaction R03165 (RAM_05720, RAM_05745, RAM_02475), as in step 6 of module M00121.
6. Uroporphyrinogen III <=> Coproporphyrinogen III. Reaction R03197 (RAM_13435), as in step 7 of module M00121.
7. Coproporphyrinogen III <=> Coproporphyrin III. Coproporphyrinogen III + 3 Oxygen <=> Coproporphyrin III + 3 Hydrogen peroxide (R04178, EC 1.3.3.15). Catalysed by protoporphyrinogen/coproporphyrinogen III oxidase: RAM_13440.
8. Coproporphyrin III <=> Fe-coproporphyrin III. Fe-coproporphyrin III + 2 H+ <=> Coproporphyrin III + Fe2+ (R11329, EC 4.99.1.9). Catalysed by protoporphyrin/coproporphyrin ferrochelatase: hemH.
9. Fe-coproporphyrin III <=> Heme. Fe-coproporphyrin III + 2 Hydrogen peroxide <=> Heme + 2 CO2 + 4 H2O (R11522, EC 1.3.98.5). Catalysed by hydrogen peroxide-dependent heme synthase: RAM_13445.

Deoxyribonucleotide biosynthesis, ADP/GDP/CDP/UDP => dATP/dGTP/dCTP/dUTP (module M00053, complete in this genome)
1. ADP <=> dADP. dADP + Thioredoxin disulfide + H2O <=> Thioredoxin + ADP (R02017, EC 1.17.4.1). Catalysed by ribonucleoside-diphosphate reductase alpha chain: RAM_12180, RAM_14635; ribonucleoside-diphosphate reductase beta chain: RAM_14630, RAM_43595.
2. dADP <=> dATP. ATP + dADP <=> ADP + dATP (R01137, EC 2.7.4.6). Catalysed by nucleoside-diphosphate kinase: RAM_34440.
3. New starting compound: GDP <=> dGDP. dGDP + Thioredoxin disulfide + H2O <=> GDP + Thioredoxin (R02019, EC 1.17.4.1). Catalysed by ribonucleoside-diphosphate reductase alpha chain: RAM_12180, RAM_14635; ribonucleoside-diphosphate reductase beta chain: RAM_14630, RAM_43595.
4. dGDP <=> dGTP. ATP + dGDP <=> ADP + dGTP (R01857, EC 2.7.4.6). Catalysed by nucleoside-diphosphate kinase: RAM_34440.
5. New starting compound: CDP <=> dCDP. dCDP + Thioredoxin disulfide + H2O <=> Thioredoxin + CDP (R02024, EC 1.17.4.1). Catalysed by ribonucleoside-diphosphate reductase alpha chain: RAM_12180, RAM_14635; ribonucleoside-diphosphate reductase beta chain: RAM_14630, RAM_43595.
6. dCDP <=> dCTP. ATP + dCDP <=> ADP + dCTP (R02326, EC 2.7.4.6). Catalysed by nucleoside-diphosphate kinase: RAM_34440.
7. New starting compound: UDP <=> dUDP. dUDP + Thioredoxin disulfide + H2O <=> Thioredoxin + UDP (R02018, EC 1.17.4.1). Catalysed by ribonucleoside-diphosphate reductase alpha chain: RAM_12180, RAM_14635; ribonucleoside-diphosphate reductase beta chain: RAM_14630, RAM_43595.
8. dUDP <=> dUTP. ATP + dUDP <=> ADP + dUTP (R02331, EC 2.7.4.6). Catalysed by nucleoside-diphosphate kinase: RAM_34440.

Siroheme biosynthesis, glutamyl-tRNA => siroheme (module M00846, complete in this genome)
1. L-Glutamyl-tRNA(Glu) <=> (S)-4-Amino-5-oxopentanoate. Reaction R04109 (hemA), as in step 2 of module M00121.
2. (S)-4-Amino-5-oxopentanoate <=> 5-Aminolevulinate. Reaction R02272 (RAM_02535, RAM_02870), as in step 3 of module M00121.
3. 5-Aminolevulinate <=> Porphobilinogen. Reaction R00036 (RAM_02490), as in step 4 of module M00121.
4. Porphobilinogen <=> Hydroxymethylbilane. Reaction R00084 (hemC), as in step 5 of module M00121.
5. Hydroxymethylbilane <=> Uroporphyrinogen III. Reaction R03165 (RAM_05720, RAM_05745, RAM_02475), as in step 6 of module M00121.
6. Uroporphyrinogen III <=> Precorrin 2. 2 S-Adenosyl-L-methionine + Uroporphyrinogen III <=> 2 S-Adenosyl-L-homocysteine + Precorrin 2 (R03194, EC 2.1.1.107). Catalysed by uroporphyrin-III C-methyltransferase / precorrin-2 dehydrogenase / sirohydrochlorin ferrochelatase: RAM_25450; uroporphyrinogen III methyltransferase / synthase: RAM_02475.
7. Precorrin 2 <=> Sirohydrochlorin. Precorrin 2 + NAD+ <=> Sirohydrochlorin + NADH + H+ (R03947, EC 1.3.1.76). Catalysed by uroporphyrin-III C-methyltransferase / precorrin-2 dehydrogenase / sirohydrochlorin ferrochelatase: RAM_25450.
8. Sirohydrochlorin <=> Siroheme. Siroheme + 2 H+ <=> Fe2+ + Sirohydrochlorin (R02864, EC 4.99.1.4). Catalysed by uroporphyrin-III C-methyltransferase / precorrin-2 dehydrogenase / sirohydrochlorin ferrochelatase: RAM_25450.

Glyoxylate cycle (module M00012, complete in this genome)
1. Acetyl-CoA + Oxaloacetate <=> Citrate. Reaction R00351 (RAM_24705, RAM_43260, RAM_43385), as in step 1 of module M00009.
2. Citrate <=> cis-Aconitate. Reaction R01325 (RAM_25225), as in step 2 of module M00009.
3. cis-Aconitate <=> Isocitrate. Reaction R01900 (RAM_25225), as in step 2 of module M00009.
4. Isocitrate <=> Glyoxylate. Isocitrate <=> Succinate + Glyoxylate (R00479, EC 4.1.3.1). Catalysed by isocitrate/methylisocitrate lyase: RAM_08320.
5. Acetyl-CoA + Glyoxylate <=> (S)-Malate. (S)-Malate + CoA <=> Acetyl-CoA + H2O + Glyoxylate (R00472, EC 2.3.3.9). Catalysed by malate synthase: RAM_08325, RAM_09695. Alternatively: L-Malyl-CoA <=> Acetyl-CoA + Glyoxylate (R00473, EC 4.1.3.24). Catalysed by malyl-CoA/(S)-citramalyl-CoA lyase: RAM_00395. Then: L-Malyl-CoA + H2O <=> (S)-Malate + CoA (R10612). No gene is listed for this reaction.
6. (S)-Malate <=> Oxaloacetate. Reaction R00342 (RAM_23625), as in step 10 of module M00009.

Trans-cinnamate degradation, trans-cinnamate => acetyl-CoA (module M00545, complete in this genome)
1. trans-Cinnamate <=> cis-3-(3-Carboxyethenyl)-3,5-cyclohexadiene-1,2-diol. trans-Cinnamate + Oxygen + NADH + H+ <=> cis-3-(3-Carboxyethenyl)-3,5-cyclohexadiene-1,2-diol + NAD+ (R06783, EC 1.14.12.19). Catalysed by 3-phenylpropionate/trans-cinnamate dioxygenase ferredoxin reductase component: RAM_02005, RAM_09290, RAM_22320; 3-phenylpropionate/trans-cinnamate dioxygenase ferredoxin component: RAM_38855, RAM_41075.
2. cis-3-(3-Carboxyethenyl)-3,5-cyclohexadiene-1,2-diol <=> trans-2,3-Dihydroxycinnamate. Reaction R06785. No gene is listed for this step.
3. From the substrate of step 1: trans-Cinnamate <=> trans-3-Hydroxycinnamate. Reaction R06781. No gene is listed for this step.
4. trans-3-Hydroxycinnamate <=> trans-2,3-Dihydroxycinnamate. trans-3-Hydroxycinnamate + Oxygen + NADH + H+ <=> trans-2,3-Dihydroxycinnamate + H2O + NAD+ (R06787, EC 1.14.13.127). Catalysed by 3-(3-hydroxy-phenyl)propionate hydroxylase: RAM_26760, mhpA (RAM_27265).
5. trans-2,3-Dihydroxycinnamate <=> 2-Hydroxy-6-ketononatrienedioate. trans-2,3-Dihydroxycinnamate + Oxygen <=> 2-Hydroxy-6-ketononatrienedioate (R06788, EC 1.13.11.16). Catalysed by 2,3-dihydroxyphenylpropionate 1,2-dioxygenase: mhpB (RAM_29140).
6. 2-Hydroxy-6-ketononatrienedioate <=> 2-Hydroxy-2,4-pentadienoate. 2-Hydroxy-6-ketononatrienedioate + H2O <=> 2-Hydroxy-2,4-pentadienoate + Fumarate (R06789, EC 3.7.1.14). Catalysed by 2-hydroxy-6-oxonona-2,4-dienedioate hydrolase: RAM_29135.
7. 2-Hydroxy-2,4-pentadienoate <=> 4-Hydroxy-2-oxopentanoate. 2-Hydroxy-2,4-pentadienoate + H2O <=> 4-Hydroxy-2-oxopentanoate (R02601, EC 4.2.1.80). Catalysed by 2-keto-4-pentenoate hydratase: RAM_44255.
8. 4-Hydroxy-2-oxopentanoate <=> Acetaldehyde. Acetaldehyde + Pyruvate <=> 4-Hydroxy-2-oxopentanoate (R00750, EC 4.1.3.39). Catalysed by 4-hydroxy 2-oxovalerate aldolase: RAM_21495.
9. Acetaldehyde <=> Acetyl-CoA. Acetaldehyde + CoA + NAD+ <=> Acetyl-CoA + NADH + H+ (R00228, EC 1.2.1.10). Catalysed by acetaldehyde dehydrogenase: RAM_21490.

Pyrimidine deoxyribonucleotide biosynthesis, UDP => dTTP (module M00938, complete in this genome)
1. UDP <=> dUDP. Reaction R02018 (RAM_12180, RAM_14635, RAM_14630, RAM_43595), as in step 7 of module M00053.
2. dUDP <=> dUTP. Reaction R02331 (RAM_34440), as in step 8 of module M00053.
3. dUTP <=> dUMP. dUTP + H2O <=> dUMP + Diphosphate (R02100, EC 3.6.1.23). Catalysed by dUTP diphosphatase: RAM_13245.
4. dUMP <=> dTMP. dUMP + 5,10-Methylenetetrahydrofolate <=> Dihydrofolate + dTMP (R02101, EC 2.1.1.45). Catalysed by thymidylate synthase: RAM_20930. Alternatively: 5,10-Methylenetetrahydrofolate + dUMP + NADPH + H+ <=> Tetrahydrofolate + dTMP + NADP+ (R06613, EC 2.1.1.148). Catalysed by thymidylate synthase (FAD): thyX (RAM_32335).
5. dTMP <=> dTDP. ATP + dTMP <=> ADP + dTDP (R02094, EC 2.7.4.9). Catalysed by dTMP kinase: RAM_41100, RAM_45095.
6. dTDP <=> dTTP. ATP + dTDP <=> ADP + dTTP (R02093, EC 2.7.4.6). Catalysed by nucleoside-diphosphate kinase: RAM_34440.

UDP-MurNAc biosynthesis, Fru-6P => UDP-MurNAc (module M00995, complete in this genome)
1. D-Fructose 6-phosphate <=> D-Glucosamine 6-phosphate. L-Glutamine + D-Fructose 6-phosphate <=> L-Glutamate + D-Glucosamine 6-phosphate (R00768, EC 2.6.1.16). Catalysed by glutamine---fructose-6-phosphate transaminase (isomerizing): RAM_03755, RAM_38205, RAM_44060.
2. D-Glucosamine 6-phosphate <=> alpha-D-Glucosamine 1-phosphate. alpha-D-Glucosamine 1-phosphate <=> D-Glucosamine 6-phosphate (R02060, EC 5.4.2.10). Catalysed by phosphoglucosamine mutase: RAM_03715.
3. alpha-D-Glucosamine 1-phosphate <=> N-Acetyl-alpha-D-glucosamine 1-phosphate. Acetyl-CoA + alpha-D-Glucosamine 1-phosphate <=> CoA + N-Acetyl-alpha-D-glucosamine 1-phosphate (R05332, EC 2.3.1.157). Catalysed by bifunctional UDP-N-acetylglucosamine pyrophosphorylase / glucosamine-1-phosphate N-acetyltransferase: RAM_42290.
4. N-Acetyl-alpha-D-glucosamine 1-phosphate <=> UDP-N-acetyl-alpha-D-glucosamine. UTP + N-Acetyl-alpha-D-glucosamine 1-phosphate <=> Diphosphate + UDP-N-acetyl-alpha-D-glucosamine (R00416, EC 2.7.7.23). Catalysed by bifunctional UDP-N-acetylglucosamine pyrophosphorylase / glucosamine-1-phosphate N-acetyltransferase: RAM_42290.
5. UDP-N-acetyl-alpha-D-glucosamine <=> UDP-N-acetyl-3-(1-carboxyvinyl)-D-glucosamine. Phosphoenolpyruvate + UDP-N-acetyl-alpha-D-glucosamine <=> UDP-N-acetyl-3-(1-carboxyvinyl)-D-glucosamine + Orthophosphate (R00660, EC 2.5.1.7). Catalysed by UDP-N-acetylglucosamine 1-carboxyvinyltransferase: RAM_39915.
6. UDP-N-acetyl-3-(1-carboxyvinyl)-D-glucosamine <=> UDP-N-acetylmuramate. UDP-N-acetylmuramate + NAD+ <=> UDP-N-acetyl-3-(1-carboxyvinyl)-D-glucosamine + NADH + H+ (R03191, EC 1.3.1.98). Catalysed by UDP-N-acetylmuramate dehydrogenase: RAM_02315. Alternatively: UDP-N-acetylmuramate + NADP+ <=> UDP-N-acetyl-3-(1-carboxyvinyl)-D-glucosamine + NADPH + H+ (R03192, EC 1.3.1.98). Catalysed by UDP-N-acetylmuramate dehydrogenase: RAM_02315.

Lycopene biosynthesis, geranylgeranyl-PP => lycopene (module M00097, complete in this genome)
1. Geranylgeranyl diphosphate <=> Prephytoene diphosphate. 2 Geranylgeranyl diphosphate <=> Diphosphate + Prephytoene diphosphate (R02065, EC 2.5.1.32). Catalysed by 15-cis-phytoene synthase: RAM_11820, RAM_20760.
2. Prephytoene diphosphate <=> 15-cis-Phytoene. Prephytoene diphosphate <=> Diphosphate + 15-cis-Phytoene (R04218, EC 2.5.1.32). Catalysed by 15-cis-phytoene synthase: RAM_11820, RAM_20760.
3. 15-cis-Phytoene <=> 15,9'-dicis-Phytofluene. Reaction R09653. No gene is listed for this step.
4. 15,9'-dicis-Phytofluene <=> 9,15,9'-tricis-zeta-Carotene. Reaction R09654. No gene is listed for this step.
5. 9,15,9'-tricis-zeta-Carotene <=> 9,9'-dicis-zeta-Carotene. Reaction R09655. No gene is listed for this step.
6. 9,9'-dicis-zeta-Carotene <=> 7,9,9'-tricis-Neurosporene. Reaction R09656. No gene is listed for this step.
7. 7,9,9'-tricis-Neurosporene <=> 7,9,7',9'-tetracis-Lycopene. Reaction R09658. No gene is listed for this step.
8. 7,9,7',9'-tetracis-Lycopene <=> Lycopene. Reaction R07512. No gene is listed for this step.
9. From the product of step 2: 15-cis-Phytoene <=> all-trans-Phytofluene. 15-cis-Phytoene + Acceptor <=> all-trans-Phytofluene + Reduced acceptor (R09692, EC 1.3.99.28, 1.3.99.29, 1.3.99.31). Catalysed by phytoene desaturase: RAM_11825, RAM_20765.
10. all-trans-Phytofluene <=> all-trans-zeta-Carotene. all-trans-Phytofluene + Acceptor <=> all-trans-zeta-Carotene + Reduced acceptor (R04787, EC 1.3.99.28, 1.3.99.29, 1.3.99.31). Catalysed by phytoene desaturase: RAM_11825, RAM_20765.
11. all-trans-zeta-Carotene <=> all-trans-Neurosporene. all-trans-zeta-Carotene + Reduced acceptor + Oxygen <=> all-trans-Neurosporene + 2 H2O + Acceptor (R04798, EC 1.3.99.26, 1.3.99.28, 1.3.99.31). Catalysed by phytoene desaturase: RAM_11825, RAM_20765.
12. all-trans-Neurosporene <=> Lycopene. all-trans-Neurosporene + Reduced acceptor + Oxygen <=> Lycopene + Acceptor + 2 H2O (R04800, EC 1.3.99.26, 1.3.99.31). Catalysed by phytoene desaturase: RAM_11825, RAM_20765.

Purine degradation, xanthine => urea (module M00546, complete in this genome)
1. Xanthine <=> Urate. Xanthine + NAD+ + H2O <=> Urate + NADH + H+ (R02103, EC 1.17.1.4). Catalysed by xanthine dehydrogenase YagR molybdenum-binding subunit: RAM_15460, RAM_18520, RAM_18935; xanthine dehydrogenase YagS FAD-binding subunit: RAM_15465, RAM_18525, RAM_18945, RAM_29435; xanthine dehydrogenase YagT iron-sulfur-binding subunit: RAM_18530, RAM_18950, RAM_29440.
2. Urate <=> 5-Hydroxyisourate. Urate + Oxygen + H2O <=> 5-Hydroxyisourate + Hydrogen peroxide (R02106, EC 1.7.3.3). Catalysed by urate oxidase: RAM_09770.
3. 5-Hydroxyisourate <=> 5-Hydroxy-2-oxo-4-ureido-2,5-dihydro-1H-imidazole-5-carboxylate. 5-Hydroxyisourate + H2O <=> 5-Hydroxy-2-oxo-4-ureido-2,5-dihydro-1H-imidazole-5-carboxylate (R06601, EC 3.5.2.17). Catalysed by 5-hydroxyisourate hydrolase: RAM_09775.
4. 5-Hydroxy-2-oxo-4-ureido-2,5-dihydro-1H-imidazole-5-carboxylate <=> (S)-Allantoin. 5-Hydroxy-2-oxo-4-ureido-2,5-dihydro-1H-imidazole-5-carboxylate <=> (S)-Allantoin + CO2 (R06604, EC 4.1.1.97). Catalysed by 2-oxo-4-hydroxy-4-carboxy-5-ureidoimidazoline decarboxylase: RAM_09780.
5. (S)-Allantoin <=> Allantoate. (S)-Allantoin + H2O <=> Allantoate (R02425, EC 3.5.2.5). Catalysed by allantoinase: RAM_09790.
6. Allantoate <=> Urea. Allantoate + H2O <=> (S)-Ureidoglycolate + Urea (R02422, EC 3.5.3.4). Catalysed by allantoicase: RAM_09795.

Adenine ribonucleotide degradation, AMP => Urate (module M00958, complete in this genome)
1. AMP <=> IMP. Reaction R00181. No gene is listed for this step.
2. IMP <=> Inosine. IMP + H2O <=> Inosine + Orthophosphate (R01126, EC 3.1.3.5). Catalysed by 5'-nucleotidase: RAM_47130; 5'-nucleotidase: RAM_43675; 5'/3'-nucleotidase: surE (RAM_17530), RAM_40170.
3. From the substrate of step 1: AMP <=> Adenosine. AMP + H2O <=> Adenosine + Orthophosphate (R00183, EC 3.1.3.5). Catalysed by 5'-nucleotidase: RAM_47130; 5'-nucleotidase: RAM_43675; 5'/3'-nucleotidase: surE, RAM_40170.
4. Adenosine <=> Inosine. Adenosine + H2O <=> Inosine + Ammonia (R01560, EC 3.5.4.4). Catalysed by adenosine deaminase: RAM_04400, RAM_15265, RAM_23775; purine-nucleoside/S-methyl-5'-thioadenosine phosphorylase / adenosine deaminase: RAM_15030.
